filtered-Reactions.tbl (DriesClose/Validation-PaRMMoSaHN): CDP-diacylglycerol biosynthesis III
Organism: an organism or community that the file does not name
17 reactions and 2 genes.

- H+ + NADH + Glycerone-phosphate => NAD + Glycerol-3-phosphate in the cytosol. sn-Glycerol-3-phosphate:NAD+ 2-oxidoreductase (EC 1.1.1.8), encoded by MAHDIM_07610.
- H+ + NADPH + Glycerone-phosphate => NADP + Glycerol-3-phosphate in the cytosol. sn-Glycerol-3-phosphate:NADP+ 2-oxidoreductase (EC 1.1.1.94), encoded by MAHDIM_07610.
- CTP + 1,2-diacyl-sn-glycerol 3-phosphate <=> PPi + H+ + CDP-diacylglycerol in the cytosol. CTP:phosphatidate cytidyltransferase (EC 2.7.7.41), encoded by MAHDIM_12135.
- CTP + 1,2-didodecanoyl-sn-glycerol 3-phosphate => PPi + H+ + CDP-1,2-didodecanoylglycerol in the cytosol. CDP-diacylglycerol synthetase (n-C12:0) (EC 2.7.7.41), encoded by MAHDIM_12135.
- CTP + 1,2-ditetradecanoyl-sn-glycerol 3-phosphate => PPi + H+ + CDP-1,2-ditetradecanoylglycerol in the cytosol. CDP-diacylglycerol synthetase (n-C14:0) (EC 2.7.7.41), encoded by MAHDIM_12135.
- CTP + 1,2-ditetradec-7-enoyl-sn-glycerol 3-phosphate => PPi + H+ + CDP-1,2-ditetradec-7-enoylglycerol in the cytosol. CDP-diacylglycerol synthetase (n-C14:1) (EC 2.7.7.41), encoded by MAHDIM_12135.
- CTP + 1,2-dihexadecanoyl-sn-glycerol 3-phosphate => PPi + H+ + CDP-1,2-dihexadecanoylglycerol in the cytosol. CDP-diacylglycerol synthetase (n-C16:0) (EC 2.7.7.41), encoded by MAHDIM_12135.
- CTP + 1,2-dihexadec-9-enoyl-sn-glycerol 3-phosphate => PPi + H+ + CDP-1,2-dihexadec-9-enoylglycerol in the cytosol. CDP-diacylglycerol synthetase (n-C16:1) (EC 2.7.7.41), encoded by MAHDIM_12135.
- CTP + 1,2-dioctadecanoyl-sn-glycerol 3-phosphate => PPi + H+ + CDP-1,2-dioctadecanoylglycerol in the cytosol. CDP-diacylglycerol synthetase (n-C18:0) (EC 2.7.7.41), encoded by MAHDIM_12135.
- CTP + 1,2-dioctadec-11-enoyl-sn-glycerol 3-phosphate => PPi + H+ + CDP-1,2-dioctadec-11-enoylglycerol in the cytosol. CDP-diacylglycerol synthetase (n-C18:1) (EC 2.7.7.41), encoded by MAHDIM_12135.
- CTP + 1,2-diisoheptadecanoyl-sn-glycerol 3-phosphate <=> PPi + H+ + CDP-1,2-diisoheptadecanoylglycerol in the cytosol. isoheptadecanoyl-phosphatidate cytidylyltransferase (EC 2.7.7.41), encoded by MAHDIM_12135.
- CTP + 1,2-dianteisoheptadecanoyl-sn-glycerol 3-phosphate <=> PPi + H+ + CDP-1,2-dianteisoheptadecanoylglycerol in the cytosol. anteisoheptadecanoyl-phosphatidate cytidylyltransferase (EC 2.7.7.41), encoded by MAHDIM_12135.
- CTP + 1,2-diisotetradecanoyl-sn-glycerol 3-phosphate <=> PPi + H+ + CDP-1,2-diisotetradecanoylglycerol in the cytosol. isotetradecanoyl-phosphatidate cytidylyltransferase (EC 2.7.7.41), encoded by MAHDIM_12135.
- CTP + 1,2-diisopentadecanoyl-sn-glycerol 3-phosphate <=> PPi + H+ + CDP-1,2-diisopentadecanoylglycerol in the cytosol. isopentadecanoyl-phosphatidate cytidylyltransferase (EC 2.7.7.41), encoded by MAHDIM_12135.
- CTP + 1,2-dianteisopentadecanoyl-sn-glycerol 3-phosphate <=> PPi + H+ + CDP-1,2-dianteisopentadecanoylglycerol in the cytosol. anteisopentadecanoyl-phosphatidate cytidylyltransferase (EC 2.7.7.41), encoded by MAHDIM_12135.
- CTP + 1,2-diisohexadecanoyl-sn-glycerol 3-phosphate <=> PPi + H+ + CDP-1,2-diisohexadecanoylglycerol in the cytosol. isohexadecanoyl-phosphatidate cytidylyltransferase (EC 2.7.7.41), encoded by MAHDIM_12135.
- CTP + 2-O-(3’-hydroxy)geranyl-3-O-geranyl-sn-glycerol => PPi + CDP-2-O-(3’-hydroxy)geranyl-3-O-geranyl-sn-glycerol in the cytosol. CDP-2-O-(3'-hydroxy)geranyl-3-O-geranyl-sn-glycerol synthase (EC 2.7.7.41), encoded by MAHDIM_12135.

Genes: MAHDIM_07610, MAHDIM_12135